Butanoate metabolism in Marinobacter adhaerens HP15
Subsystem of Marinobacter-adhaerens-HP15-M9 (27410/course-materials), a genome-scale metabolic model of Marinobacter adhaerens HP15. It holds 4 reactions and 4 genes.
The model file names no subsystems; reactions are grouped by the subsystem or pathway that their identifiers have in BiGG, VMH, KEGG or MetaCyc, so a group may be only a fragment of its pathway.

reaction | equation | compartment | EC | gene rule | PMID
BTDD_RR: R R  butanediol dehydrogenase | NAD+ + R R 2 3 Butanediol ⇌ H+ + NADH + R Acetoin | cytosol | 1.1.1.4 | WP_049784521.1 | -
ACTD: Acetoin dehydrogenase | NAD+ + R Acetoin → H+ + NADH + Diacetyl | cytosol | 1.1.1.303 | KQ249_RS04340 [WP_014575673_1] | -
ACTDa: Acetoin dehydrogenase | NADP+ + R Acetoin → H+ + NADPH + Diacetyl | cytosol | - | KQ249_RS04340 [WP_014575673_1] | -
HCO3E: HCO3 equilibration reaction | CO2 + H2O ⇌ H+ + Bicarbonate | cytosol | 4.2.1.1 | paaY [WP_008173812_1] or can [WP_014577585_1] (can also be spontaneous) | -